Reactions with no subsystem in Flavobacterium branchiophilum (strain FL-15) (part 3 of 5)
Subsystem of Path2Models BMID000000141717, a genome-scale metabolic model of Flavobacterium branchiophilum (strain FL-15). It holds 607 reactions and 453 genes.

- an oxidized electron-transfer flavoprotein + glutaryl-CoA(5-) ⇌ a reduced electron-transfer flavoprotein + trans-glutaconyl-CoA in the intracellular. MNXR20413_i (EC 1.3.8.-), encoded by MetaCyc_GHGD_350_MONOMER.
- CO(2) + crotonoyl-CoA(4-) + a reduced electron-transfer flavoprotein ⇌ an oxidized electron-transfer flavoprotein + glutaryl-CoA(5-) in the intracellular. MNXR20414_i (EC 1.3.8.6), encoded by MetaCyc_GHGD_350_MONOMER.
- crotonoyl-CoA(4-) + a reduced electron-transfer flavoprotein ⇌ an oxidized electron-transfer flavoprotein + butanoyl-CoA in the intracellular. MNXR20180_i (EC 1.3.8.1), no gene assigned.
- acetoacetate + butanoyl-CoA ⇌ butyrate + acetoacetyl-CoA in the intracellular. MNXR61623_i (EC 2.8.3.9), no gene assigned.
- CoA + acetoacetyl-CoA ⇌ 2 acetyl-CoA(4-) in the intracellular. MNXR61851_i (EC 2.3.1.9), encoded by MetaCyc_GHGD_1291_MONOMER.
- a biotinylated [BCCP dimer] + malonyl-CoA ⇌ a carboxylated-biotinylated [BCCP dimer] + acetyl-CoA(4-) in the intracellular. MNXR63875_i (EC 6.4.1.2), encoded by MetaCyc_GHGD_284_MONOMER or MetaCyc_GHGD_552_MONOMER or MetaCyc_GHGD_1301_MONOMER.
- H2O + 3-[(3aS,4S,5R,7aS)-5-hydroxy-7a-methyl-1-oxo-octahydro-1H-inden-4-yl]-3-oxopropanoyl-CoA ⇌ H(+) + 3-[(3aS,4S,5R,7aS)-5-hydroxy-7a-methyl-1-oxo-octahydro-1H-indene-4-carboxylate + acetyl-CoA(4-) in the intracellular. MNXR22346_i (EC 3.1.2.-), no gene assigned.
- CoA + 1-O-acetylmaltose ⇌ acetyl-CoA(4-) + beta-maltose in the intracellular. MNXR37180_i (EC 2.3.1.79), encoded by MetaCyc_GHGD_526_MONOMER.
- H2O + alpha-maltotriose ⇌ beta-maltose + alpha-D-glucose in the intracellular. MNXR39720_i (EC 3.2.1.20), encoded by MetaCyc_GHGD_1439_MONOMER or MetaCyc_GHGD_2614_MONOMER.
- beta-D-glucose + alpha-maltotetraose ⇌ alpha-maltotriose + beta-maltose in the intracellular. MNXR39730_i (EC 2.4.1.25), no gene assigned.
- alpha-maltotriose + alpha-D-glucose 1-phosphate(2-) ⇌ alpha-maltotetraose + phosphate in the intracellular. MNXR39737_i (EC 2.4.1.1), no gene assigned.
- H2O + limit dextrin ⇌ alpha-maltotetraose + a debranched limit dextrin in the intracellular. MNXR63884_i (EC 3.2.1.33), no gene assigned.
- alpha-D-glucose ⇌ glycogen in the intracellular. MNXR61970_i (EC 2.4.1.18), encoded by MetaCyc_GHGD_1418_MONOMER.
- glycogen ⇌ a glucosylated glycogenin in the intracellular. MNXR22897_i (EC 2.4.1.18), no gene assigned.
- limit dextrin + alpha-D-glucose 1-phosphate(2-) ⇌ glycogen + phosphate in the intracellular. MNXR61973_i (EC 2.4.1.1), no gene assigned.
- alpha-D-glucose ⇌ starch in the intracellular. MNXR63373_i (EC 2.4.1.18), encoded by MetaCyc_GHGD_1418_MONOMER.
- ADP + alpha-D-glucose ⇌ ADP-D-glucose + alpha-D-glucose in the intracellular. MNXR61972_i (EC 2.4.1.21), encoded by MetaCyc_GHGD_1416_MONOMER.
- beta-D-glucose + alpha-D-glucose ⇌ alpha,alpha-trehalose + H2O in the intracellular. MNXR13851_i (EC 3.2.1.28), encoded by MetaCyc_GHGD_596_MONOMER.
- H2O + alpha-maltose ⇌ 2 alpha-D-glucose in the intracellular. MNXR14493_i (EC 3.2.1.107, 3.2.1.20, 3.2.1.22, 3.2.1.48, 3.2.1.84), encoded by MetaCyc_GHGD_1439_MONOMER or MetaCyc_GHGD_2614_MONOMER.
- H2O + alpha-D-glucose ⇌ alpha-D-glucose + alpha-D-glucose in the intracellular. MNXR62020_i (EC 3.2.1.20), encoded by MetaCyc_GHGD_1439_MONOMER or MetaCyc_GHGD_2614_MONOMER.
- H2O + nigerose ⇌ 2 alpha-D-glucose in the intracellular. MNXR14470_i (EC 3.2.1.-, 3.2.1.20, 3.2.1.3), encoded by MetaCyc_GHGD_100_MONOMER or MetaCyc_GHGD_538_MONOMER or MetaCyc_GHGD_690_MONOMER or MetaCyc_GHGD_766_MONOMER or MetaCyc_GHGD_775_MONOMER or MetaCyc_GHGD_776_MONOMER or MetaCyc_GHGD_777_MONOMER or MetaCyc_GHGD_895_MONOMER or MetaCyc_GHGD_896_MONOMER or MetaCyc_GHGD_941_MONOMER or MetaCyc_GHGD_991_MONOMER or MetaCyc_GHGD_1037_MONOMER or MetaCyc_GHGD_1040_MONOMER or MetaCyc_GHGD_1041_MONOMER or MetaCyc_GHGD_1153_MONOMER or MetaCyc_GHGD_1321_MONOMER or MetaCyc_GHGD_1323_MONOMER or MetaCyc_GHGD_1324_MONOMER or MetaCyc_GHGD_1325_MONOMER or MetaCyc_GHGD_1343_MONOMER or MetaCyc_GHGD_1579_MONOMER or MetaCyc_GHGD_1916_MONOMER or MetaCyc_GHGD_1918_MONOMER or MetaCyc_GHGD_1919_MONOMER or MetaCyc_GHGD_2249_MONOMER or MetaCyc_GHGD_2250_MONOMER or MetaCyc_GHGD_2251_MONOMER or MetaCyc_GHGD_2252_MONOMER or MetaCyc_GHGD_2256_MONOMER or MetaCyc_GHGD_2381_MONOMER or MetaCyc_GHGD_2383_MONOMER or MetaCyc_GHGD_2391_MONOMER or MetaCyc_GHGD_2425_MONOMER or MetaCyc_GHGD_2433_MONOMER or MetaCyc_GHGD_2455_MONOMER or MetaCyc_GHGD_2661_MONOMER or MetaCyc_GHGD_2664_MONOMER or MetaCyc_GHGD_2667_MONOMER.
- H(+) + NADH(2-) + acetyl-CoA(4-) + acetaldehyde ⇌ CoA + acetoin + NAD(+) in the intracellular. acetyl-CoA:acetoin O-acetyltransferase (EC 2.3.1.190), no gene assigned.
- H(+) + NADH(2-) + a crotonyl-[acp] ⇌ a butyryl-[acp] + NAD(+) in the intracellular. MNXR23948_i (EC 1.3.1.9), no gene assigned.
- H(+) + NADH(2-) + a trans-octadec-2-enoyl-[acp] ⇌ a stearoyl-[acp] + NAD(+) in the intracellular. MNXR23934_i (EC 1.3.1.9), no gene assigned.
- DNA + NAD(+) + (deoxynucleotides)(m) ⇌ AMP + beta-nicotinamide D-ribonucleotide + (deoxynucleotides)(m) in the intracellular. MNXR61938_i (EC 6.5.1.2), encoded by MetaCyc_GHGD_1860_MONOMER.
- H(+) + NADH(2-) + D-tagaturonate ⇌ D-altronate + NAD(+) in the intracellular. MNXR4977_i (EC 1.1.1.58), encoded by MetaCyc_GHGD_2670_MONOMER.
- H(+) + NADH(2-) + 3-methylthiopropanal ⇌ 3-methylthiopropanol + NAD(+) in the intracellular. MNXR22914_i (EC 1.1.1.1), encoded by MetaCyc_GHGD_2158_MONOMER.
- H(+) + NADH(2-) + 2-methylacetoacetyl-CoA(4-) ⇌ 2-methyl-3-hydroxybutyryl-CoA + NAD(+) in the intracellular. MNXR61443_i (EC 1.1.1.178), no gene assigned.
- H2O + 2-methylbut-2-enoyl-CoA ⇌ 2-methyl-3-hydroxybutyryl-CoA in the intracellular. MNXR64201_i (EC 4.2.1.17), encoded by MetaCyc_GHGD_1501_MONOMER or MetaCyc_GHGD_1506_MONOMER.
- H(+) + NADH(2-) + ketone ⇌ a secondary alcohol + NAD(+) in the intracellular. Secondary_alcohol:NAD+ oxidoreductase (EC 1.1.1.1, 1.1.1.-), encoded by MetaCyc_GHGD_2158_MONOMER.
- H(+) + NADH(2-) + 3-methoxy-4-hydroxyphenylglycolaldehyde ⇌ 3-methoxy-4-hydroxyphenylglycol + NAD(+) in the intracellular. MNXR21100_i (EC 1.1.1.1), encoded by MetaCyc_GHGD_2158_MONOMER.
- phytol + NAD(+) ⇌ phytenal: C20H38O + NADH(2-) + H(+) in the intracellular. RXN66-478, encoded by MetaCyc_GHGD_2158_MONOMER.
- 2 H(+) + NADH(2-) + sirohydrochlorin ⇌ H(+) + precorrin-2(7-) + NAD(+) in the intracellular. MNXR61936_i (EC 1.3.1.76), encoded by MetaCyc_GHGD_2618_MONOMER.
- S-adenosyl-L-homocysteine + precorrin-2(7-) ⇌ S-adenosyl-L-methionine + precorrin-1(8-) in the intracellular. MNXR6043_i (EC 2.1.1.107), encoded by MetaCyc_GHGD_2619_MONOMER.
- H(+) + S-adenosyl-L-homocysteine + precorrin-1(8-) ⇌ S-adenosyl-L-methionine + uroporphyrinogen III(8-) in the intracellular. S-adenosyl-L-methionine:uroporphyrinogen-III C-methyltransferase (EC 2.1.1.107), encoded by MetaCyc_GHGD_2619_MONOMER.
- H(+) + S-adenosyl-L-homocysteine + N1-methylguanine9 in tRNA ⇌ guanine9 in tRNA + S-adenosyl-L-methionine in the intracellular. MNXR57541_i (EC 2.1.1.221), encoded by MetaCyc_GHGD_1238_MONOMER.
- H(+) + S-adenosyl-L-homocysteine + N1-methylguanine37 in tRNA ⇌ guanine37 in tRNA + S-adenosyl-L-methionine in the intracellular. MNXR57540_i (EC 2.1.1.228), encoded by MetaCyc_GHGD_1238_MONOMER.
- 2 H(+) + an epoxyqueuosine34 in tRNA + adenine + L-methionine zwitterion ⇌ a 7-aminomethyl-7-deazaguanosine34 in tRNA + S-adenosyl-L-methionine in the intracellular. MNXR24120_i (EC 2.4.99.17), encoded by MetaCyc_GHGD_2615_MONOMER.
- 7-ammoniomethyl-7-deazaguanine + a guanine34 in tRNA ⇌ a 7-aminomethyl-7-deazaguanosine34 in tRNA + guanine in the intracellular. MNXR63854_i (EC 2.4.2.29), encoded by MetaCyc_GHGD_1298_MONOMER.
- H(+) + queuine + a guanine34 in tRNA ⇌ guanine + queuosine at position 34 of a tRNA in the intracellular. MNXR62085_i (EC 2.4.2.29), encoded by MetaCyc_GHGD_1298_MONOMER.
- an epoxyqueuosine34 in tRNA ⇌ queuosine at position 34 of a tRNA in the intracellular. MNXR49556_i, encoded by MetaCyc_GHGD_341_MONOMER.
- S-adenosyl-L-homocysteine + malonyl-CoA methyl ester ⇌ S-adenosyl-L-methionine + malonyl-CoA in the intracellular. MNXR62389_i (EC 2.1.1.197), no gene assigned.
- H(+) + S-adenosyl-L-homocysteine + menaquinol-8 ⇌ S-adenosyl-L-methionine + 2-demethylmenaquinol-8 in the intracellular. MNXR710_i (EC 2.1.1.163), encoded by MetaCyc_GHGD_361_MONOMER or MetaCyc_GHGD_2415_MONOMER.
- H(+) + 1,4-dihydroxy-2-naphthoate + all-trans-Octaprenyl diphosphate ⇌ diphosphate(3-) + CO(2) + 2-demethylmenaquinol-8 in the intracellular. MNXR55224_i (EC 2.5.1.74), encoded by MetaCyc_GHGD_939_MONOMER.
- H(+) + 3-methyl-2-oxobutanoate ⇌ CO(2) + isobutyraldehyde in the intracellular. MNXR22886_i (EC 4.1.1.72), encoded by MetaCyc_GHGD_832_MONOMER.
- H(+) + NADH(2-) + isobutyraldehyde ⇌ isobutanol + NAD(+) in the intracellular. MNXR22890_i (EC 1.1.1.1), encoded by MetaCyc_GHGD_2158_MONOMER.
- H(+) + NADH(2-) + 3-methylbutanal ⇌ isoamylol + NAD(+) in the intracellular. 3-Methylbutanol:NAD(P) oxidoreductase (EC 1.1.1.1, 1.1.1.265), encoded by MetaCyc_GHGD_2158_MONOMER.
- H(+) + NADH(2-) + 3-indoleglycolaldehyde ⇌ NAD(+) + indole-3-glycol in the intracellular. MNXR22689_i (EC 1.1.1.1), encoded by MetaCyc_GHGD_2158_MONOMER.
- H(+) + NADH(2-) + 2-methylbutanal ⇌ 2-methylbutan-1-ol + NAD(+) in the intracellular. MNXR22908_i (EC 1.1.1.1), encoded by MetaCyc_GHGD_2158_MONOMER.
- H(+) + NADH(2-) + (5-hydroxyindol-3-yl)acetaldehyde ⇌ NAD(+) + 5-hydroxytryptophol in the intracellular. MNXR21032_i (EC 1.1.1.1), encoded by MetaCyc_GHGD_2158_MONOMER.
- NAD(+) ⇌ cyclic ADP-ribose: C15H20N5O13P2 + nicotinamide in the intracellular. RXN-13872, no gene assigned.
- NAD(+) + diphthamide in eEF-2 ⇌ ADP-ribosyl diphthamide + nicotinamide in the intracellular. NAD+:peptide-diphthamide N-(ADP-D-ribosyl)transferase (EC 2.4.2.36), encoded by MetaCyc_GHGD_919_MONOMER.
- cyclic ADP-ribose: C15H20N5O13P2 + H2O ⇌ ADP-D-ribose + H(+) in the intracellular. RXN-13873, no gene assigned.
- ADP-D-ribosyl-(dinitrogen reductase) ⇌ a dinitrogen reductase + ADP-D-ribose in the intracellular. MNXR19817_i (EC 3.2.2.24), encoded by MetaCyc_GHGD_1840_MONOMER.
- H(+) + NADH(2-) + 3,24-dioxocholest-4-en-26-oyl-CoA ⇌ NAD(+) + 24-hydroxy-3-oxocholest-4-en-26-oyl-CoA in the intracellular. MNXR22320_i (EC 1.1.1.35), encoded by MetaCyc_GHGD_1228_MONOMER or MetaCyc_GHGD_1900_MONOMER.
- H(+) + NADH(2-) + 3,22-dioxochol-4-en-24-oyl-CoA ⇌ NAD(+) + 22-hydroxy-3-oxochol-4-en-24-oyl-CoA in the intracellular. MNXR22324_i (EC 1.1.1.35), encoded by MetaCyc_GHGD_1228_MONOMER or MetaCyc_GHGD_1900_MONOMER.
- H(+) + NADH(2-) + acetoacetyl-CoA ⇌ (S)-3-hydroxybutanoyl-CoA(4-) + NAD(+) in the intracellular. MNXR62429_i (EC 1.1.1.35), encoded by MetaCyc_GHGD_1228_MONOMER or MetaCyc_GHGD_1900_MONOMER.
- H(+) + NADPH + acetoacetyl-CoA ⇌ (S)-3-hydroxybutanoyl-CoA(4-) + NADP(+) in the intracellular. MNXR61626_i (EC 1.1.1.157), encoded by MetaCyc_GHGD_1505_MONOMER.
- H(+) + oxalatosuccinate(3-) + NADPH ⇌ D-threo-isocitrate(3-) + NADP(+) in the intracellular. MNXR5632_i (EC 1.1.1.-, 1.1.1.42), encoded by MetaCyc_GHGD_2973_MONOMER.
- D-threo-isocitrate(3-) ⇌ succinate(2-) + glyoxylate in the intracellular. MNXR3074_i (EC 4.1.3.1), encoded by MetaCyc_GHGD_367_MONOMER.
- H(+) + 2-iminoacetate + H2O ⇌ NH4(+) + glyoxylate in the intracellular. MNXR62931_i (EC 1.4.3.19), no gene assigned.
- L-4-hydroxy-2-keto-glutarate: C5H4O6 ⇌ glyoxylate + pyruvate in the intracellular. RXN-13990, encoded by MetaCyc_GHGD_2672_MONOMER.
- pyruvate + 2-Hydroxyethyl-ThPP ⇌ H(+) + 2-acetyllactate + Thiamine diphosphate in the intracellular. 2-Acetolactate pyruvate-lyase (carboxylating) (EC 2.2.1.6), encoded by FBFL15_0831 or FBFL15_0832.
- H(+) + AMP + Thiamine diphosphate ⇌ ATP + thiamine(1+) in the intracellular. MNXR57101_i (EC 2.7.6.2), encoded by MetaCyc_GHGD_1767_MONOMER.
- Thiamine diphosphate + a [pyruvate dehydrogenase E2 protein] N6-S-acetyldihydrolipoyl-L-lysine ⇌ a [pyruvate dehydrogenase E2 protein] N6-lipoyl-L-lysine + 2-Hydroxyethyl-ThPP in the intracellular. MNXR62612_i, encoded by MetaCyc_GHGD_585_MONOMER or MetaCyc_GHGD_2399_MONOMER.
- H(+) + pyruvate + a [pyruvate dehydrogenase E2 protein] N6-lipoyl-L-lysine ⇌ CO(2) + a [pyruvate dehydrogenase E2 protein] N6-S-acetyldihydrolipoyl-L-lysine in the intracellular. MNXR24112_i (EC 1.2.4.1), encoded by MetaCyc_GHGD_585_MONOMER or MetaCyc_GHGD_2399_MONOMER.
- CoA + a [pyruvate dehydrogenase E2 protein] N6-S-acetyldihydrolipoyl-L-lysine ⇌ a [pyruvate dehydrogenase E2 protein] N6-dihydrolipoyl-L-lysine + acetyl-CoA(4-) in the intracellular. MNXR24111_i (EC 2.3.1.12), encoded by MetaCyc_GHGD_2398_MONOMER.
- H(+) + NADH(2-) + a [pyruvate dehydrogenase E2 protein] N6-lipoyl-L-lysine ⇌ a [pyruvate dehydrogenase E2 protein] N6-dihydrolipoyl-L-lysine + NAD(+) in the intracellular. MNXR24110_i (EC 1.8.1.4), encoded by MetaCyc_GHGD_1151_MONOMER or MetaCyc_GHGD_1573_MONOMER.
- 3 H(+) + 2 NADH(2-) + L-histidine zwitterion ⇌ L-histidinol(1+) + H2O + 2 NAD(+) in the intracellular. L-Histidinol:NAD+ oxidoreductase (EC 1.1.1.23), encoded by MetaCyc_GHGD_1652_MONOMER.
- H(+) + NADH(2-) + 3-[(3aS,4S,5R,7aS)-5-hydroxy-7a-methyl-1-oxo-octahydro-1H-inden-4-yl]-3-oxopropanoyl-CoA ⇌ NAD(+) + 3-[(3aS,4S,5R,7aS)-5-hydroxy-7a-methyl-1-oxo-octahydro-1H-inden-4-yl]-3-hydroxypropanoyl-CoA in the intracellular. MNXR22345_i (EC 1.1.1.35), encoded by MetaCyc_GHGD_1228_MONOMER or MetaCyc_GHGD_1900_MONOMER.
- H2O + (2E)-3-[(3aS,4S,5R,7aS)-5-hydroxy-7a-methyl-1-oxo-octahydro-1H-inden-4-yl]prop-2-enoyl-CoA ⇌ 3-[(3aS,4S,5R,7aS)-5-hydroxy-7a-methyl-1-oxo-octahydro-1H-inden-4-yl]-3-hydroxypropanoyl-CoA in the intracellular. MNXR22344_i (EC 4.2.1.-), no gene assigned.
- H(+) + NADH(2-) + 4-hydroxybenzoyl-acetyl-CoA ⇌ 3-(4-hydroxyphenyl)-3-hydroxy-propionyl-CoA + NAD(+) in the intracellular. MNXR21331_i (EC 1.1.1.35), encoded by MetaCyc_GHGD_1228_MONOMER or MetaCyc_GHGD_1900_MONOMER.
- H2O + 4-coumaroyl-CoA ⇌ 3-(4-hydroxyphenyl)-3-hydroxy-propionyl-CoA in the intracellular. MNXR21330_i (EC 4.2.1.17), encoded by MetaCyc_GHGD_1501_MONOMER or MetaCyc_GHGD_1506_MONOMER.
- H(+) + NADH(2-) + 3-oxohexanoyl-CoA ⇌ (S)-3-hydroxyhexanoyl-CoA + NAD(+) in the intracellular. MNXR62629_i (EC 1.1.1.35), encoded by MetaCyc_GHGD_1228_MONOMER or MetaCyc_GHGD_1900_MONOMER.
- H(+) + NADH(2-) + 3-oxodecanoyl-CoA ⇌ (S)-3-hydroxydecanoyl-CoA + NAD(+) in the intracellular. MNXR62610_i (EC 1.1.1.35), encoded by MetaCyc_GHGD_1228_MONOMER or MetaCyc_GHGD_1900_MONOMER.
- H(+) + NADH(2-) + 3-oxo-fatty acyl-CoA(4-) ⇌ a (3S)-3-hydroxyacyl-CoA + NAD(+) in the intracellular. MNXR61444_i (EC 1.1.1.211, 1.1.1.35), encoded by MetaCyc_GHGD_1228_MONOMER or MetaCyc_GHGD_1900_MONOMER.
- H2O + a trans-2-enoyl-CoA ⇌ a (3S)-3-hydroxyacyl-CoA in the intracellular. MNXR20333_i (EC 4.2.1.17, 4.2.1.74), encoded by MetaCyc_GHGD_1501_MONOMER or MetaCyc_GHGD_1506_MONOMER.
- a (3R)-3-hydroxyacyl-CoA ⇌ a (3S)-3-hydroxyacyl-CoA in the intracellular. MNXR20609_i (EC 5.1.2.3), encoded by MetaCyc_GHGD_1900_MONOMER.
- H(+) + NADH(2-) + lipoamide ⇌ (R)-dihydrolipoamide + NAD(+) in the intracellular. Dihydrolipoamide:NAD+ oxidoreductase (EC 1.8.1.4), encoded by MetaCyc_GHGD_1151_MONOMER or MetaCyc_GHGD_1573_MONOMER.
- (R)-dihydrolipoamide + acetyl-CoA(4-) ⇌ CoA + S-acetyldihydrolipoamide in the intracellular. MNXR55828_i (EC 2.3.1.12), encoded by MetaCyc_GHGD_2398_MONOMER.
- H(+) + NADH(2-) + a [2-oxoglutarate dehydrogenase E2 protein] N6-lipoyl-L-lysine ⇌ a [2-oxoglutarate dehydrogenase E2 protein] N6-dihydrolipoyl-L-lysine + NAD(+) in the intracellular. MNXR22917_i (EC 1.8.1.4), encoded by MetaCyc_GHGD_1151_MONOMER or MetaCyc_GHGD_1573_MONOMER.
- H(+) + a [2-oxoglutarate dehydrogenase E2 protein] N6-dihydrolipoyl-L-lysine + succinyl-CoA ⇌ CoA + a [2-oxoglutarate dehydrogenase E2 protein] N6-S-succinyldihydrolipoyl-L-lysine in the intracellular. MNXR63852_i (EC 2.3.1.61), encoded by MetaCyc_GHGD_304_MONOMER.
- 2 H(+) + a [2-oxoglutarate dehydrogenase E2 protein] N6-lipoyl-L-lysine + 2-oxoglutarate ⇌ a [2-oxoglutarate dehydrogenase E2 protein] N6-S-succinyldihydrolipoyl-L-lysine + CO(2) in the intracellular. MNXR19607_i (EC 1.2.4.2), encoded by MetaCyc_GHGD_303_MONOMER.
- H(+) + 2-oxoglutarate ⇌ CO(2) + 4-oxobutanoate in the intracellular. 2-Oxoglutarate carboxy-lyase (EC 4.1.1.71), encoded by MetaCyc_GHGD_1028_MONOMER.
- D-threo-isocitrate(3-) + NADP(+) ⇌ CO(2) + 2-oxoglutarate + NADPH in the intracellular. MNXR3069_i (EC 1.1.1.42), encoded by MetaCyc_GHGD_2973_MONOMER.
- CoA + 2-oxoglutarate + NAD(+) ⇌ NADH(2-) + CO(2) + succinyl-CoA in the intracellular. MNXR61625_i, encoded by MetaCyc_GHGD_1573_MONOMER.
- (R)-methylmalonyl-CoA ⇌ succinyl-CoA in the intracellular. MNXR62033_i (EC 5.4.99.2), encoded by MetaCyc_GHGD_759_MONOMER or MetaCyc_GHGD_760_MONOMER or MetaCyc_GHGD_2050_MONOMER.
- CoA + 3-oxoadipyl-CoA(5-) ⇌ acetyl-CoA(4-) + succinyl-CoA in the intracellular. MNXR63213_i (EC 2.3.1.174), encoded by MetaCyc_GHGD_1503_MONOMER.
- H2O + (S)-2,3,4,5-tetrahydrodipicolinate(2-) + succinyl-CoA ⇌ CoA + L-2-succinylamino-6-oxoheptanedioate(3-) in the intracellular. MNXR64196_i (EC 2.3.1.117), encoded by MetaCyc_GHGD_1533_MONOMER.
- acetoacetate + succinyl-CoA ⇌ succinate(2-) + acetoacetyl-CoA in the intracellular. MNXR64155_i (EC 2.8.3.5), encoded by MetaCyc_GHGD_44_MONOMER or MetaCyc_GHGD_45_MONOMER.
- H(+) + NADPH + acetoacetyl-CoA ⇌ (R)-3-hydroxybutanoyl-CoA(4-) + NADP(+) in the intracellular. MNXR63284_i (EC 1.1.1.36), encoded by MetaCyc_GHGD_1735_MONOMER.
- a (1'-hydroxy-3',5'-dioxo-2'-(3''-oxobutanoyl)cyclohexyl)-3,5-dioxohexanethioate-[PKS-acp] + NADPH ⇌ a (1',5'-dihydroxy-3'-oxo-2'-(3''-oxobutanoyl)cyclohexyl)-3,5-dioxohexanethioate-[PKS-acp] + NADP(+) in the intracellular. MNXR24381_i (EC 1.3.1.-), encoded by MetaCyc_GHGD_2741_MONOMER or MetaCyc_GHGD_2946_MONOMER.
- H(+) + NADPH + 5-dehydro-D-gluconate ⇌ L-idonate + NADP(+) in the intracellular. MNXR6719_i (EC 1.1.1.128, 1.1.1.264), no gene assigned.
- H2O + acetyl-CoA(4-) + acetoacetyl-CoA ⇌ H(+) + CoA + (3S)-3-hydroxy-3-methylglutaryl-CoA(5-) in the intracellular. MNXR61984_i (EC 2.3.3.10), encoded by MetaCyc_GHGD_1541_MONOMER.
- 3-oxo monocarboxylic acid + succinyl-CoA ⇌ 3-oxo-fatty acyl-CoA(4-) + succinate(2-) in the intracellular. MNXR61630_i (EC 2.8.3.5), encoded by MetaCyc_GHGD_44_MONOMER or MetaCyc_GHGD_45_MONOMER.
- CoA + 3-oxo-fatty acyl-CoA(4-) ⇌ acetyl-CoA(4-) + a 2,3,4-saturated fatty acyl CoA in the intracellular. MNXR61995_i (EC 2.3.1.16), encoded by MetaCyc_GHGD_1225_MONOMER or MetaCyc_GHGD_1503_MONOMER.
- H2O + a 2,3,4-saturated fatty acyl CoA ⇌ H(+) + CoA + a 2,3,4-saturated fatty acid in the intracellular. MNXR64197_i (EC 3.1.2.2), encoded by MetaCyc_GHGD_1504_MONOMER.
- H2O + fatty aldehyde + NAD(+) ⇌ 2 H(+) + NADH(2-) + a 2,3,4-saturated fatty acid in the intracellular. MNXR64144_i (EC 1.2.1.-), no gene assigned.
- diphosphate(3-) + AMP + a 2,3,4-saturated fatty acyl CoA ⇌ CoA + ATP + a 2,3,4-saturated fatty acid in the intracellular. MNXR61858_i (EC 6.2.1.3), encoded by MetaCyc_GHGD_2083_MONOMER.
- H(+) + NADH(2-) + a [lipoyl-carrier protein] N6-lipoyl-L-lysine ⇌ a [lipoyl-carrier protein] N6-dihydrolipoyl-L-lysine + NAD(+) in the intracellular. MNXR61473_i (EC 1.8.1.4), encoded by MetaCyc_GHGD_1151_MONOMER or MetaCyc_GHGD_1573_MONOMER.
- NADH(2-) + 3-ammonio-2-oxopropyl phosphate(1-) + CO(2) ⇌ 4-(phosphonooxy)-L-threonine + NAD(+) in the intracellular. 4-(phosphonooxy)threonine:NAD oxidoreductase (EC 1.1.1.262), encoded by MetaCyc_GHGD_280_MONOMER.
- 2 H(+) + NADH(2-) + urate ⇌ 9H-xanthine + H2O + NAD(+) in the intracellular. MNXR26379_i (EC 1.17.1.4), no gene assigned.
- H2O + fatty aldehyde + NAD(+) ⇌ 2 H(+) + NADH(2-) + a straight chain 2,3,4-saturated fatty acid in the intracellular. MNXR64148_i (EC 1.2.1.-), encoded by MetaCyc_GHGD_1270_MONOMER or MetaCyc_GHGD_1538_MONOMER.
- diphosphate(3-) + AMP + a straight chain 2,3,4-saturated fatty acyl CoA ⇌ CoA + ATP + a straight chain 2,3,4-saturated fatty acid in the intracellular. MNXR64149_i (EC 6.2.1.-), no gene assigned.
- H2O + octanal + NAD(+) ⇌ 2 H(+) + NADH(2-) + octanoate in the intracellular. MNXR20704_i (EC 1.2.1.3), encoded by MetaCyc_GHGD_1066_MONOMER or MetaCyc_GHGD_1270_MONOMER or MetaCyc_GHGD_1538_MONOMER.
- phytenal: C20H38O + NAD(+) + H2O ⇌ phytenate: C20H37O2 + NADH(2-) + 2 H(+) in the intracellular. RXN66-479, encoded by MetaCyc_GHGD_1270_MONOMER or MetaCyc_GHGD_1538_MONOMER.
- 2 H(+) + NADH(2-) + (2-trans-6-trans)-farnesoate ⇌ (2E,6E)-farnesal + H2O + NAD(+) in the intracellular. MNXR62414_i (EC 1.2.1.3), no gene assigned.
- H2O + NAD(+) + 3-dimethylsulfoniopropionaldehyde ⇌ 2 H(+) + NADH(2-) + S,S-dimethyl-beta-propiothetin in the intracellular. MNXR24001_i (EC 1.2.1.3), encoded by MetaCyc_GHGD_1270_MONOMER or MetaCyc_GHGD_1538_MONOMER.
- H2O + D-glyceraldehyde 3-phosphate + NAD(+) ⇌ 2 H(+) + NADH(2-) + 3-phospho-D-glycerate in the intracellular. MNXR22555_i (EC 1.2.1.3), encoded by MetaCyc_GHGD_1270_MONOMER or MetaCyc_GHGD_1538_MONOMER.
- NADH(2-) + H2O ⇌ (6S)-6beta-hydroxy-1,4,5,6-tetrahydronicotinamide adenine dinucleotide in the intracellular. MNXR22348_i, no gene assigned.
- NADH(2-) + H2O ⇌ (6R)-6beta-hydroxy-1,4,5,6-tetrahydronicotinamide adenine dinucleotide in the intracellular. MNXR22349_i, no gene assigned.
- H(+) + NADH(2-) + keto-D-fructuronate ⇌ D-mannonate + NAD(+) in the intracellular. MNXR37188_i (EC 1.1.1.57), encoded by MetaCyc_GHGD_2670_MONOMER.
- phytenate: C20H37O2 + ATP + CoA ⇌ phytenoyl-CoA: C41H68N7O17P3S + AMP + diphosphate(3-) in the intracellular. RXN66-480, encoded by MetaCyc_GHGD_2083_MONOMER.
- H(+) + 2 phosphate ⇌ diphosphate(3-) + H2O in the intracellular. diphosphate phosphohydrolase (EC 3.6.1.1), encoded by MetaCyc_GHGD_582_MONOMER.
- diphosphate(3-) + RNA ⇌ RNA + ribonucleoside triphosphate in the intracellular. MNXR14612_i (EC 2.7.7.48, 2.7.7.6), encoded by MetaCyc_GHGD_794_MONOMER or MetaCyc_GHGD_2545_MONOMER.
- RNA + H2O ⇌ a 3' phosphooligonucleotide + nucleoside 3'-phosphate in the intracellular. MNXR61660_i (EC 3.1.27.1, 3.1.27.5), encoded by MetaCyc_GHGD_3078_MONOMER.
- H2O + a nucleoside 2',3'-cyclic phosphate ⇌ H(+) + nucleoside 3'-phosphate in the intracellular. Nucleoside-2',3'-cyclic-phosphate 3'-nucleotidohydrolase (EC 3.1.4.16), encoded by MetaCyc_GHGD_1858_MONOMER.
- RNA + ribonucleoside diphosphate ⇌ RNA + phosphate in the intracellular. MNXR17217_i (EC 2.7.7.56, 2.7.7.8), encoded by MetaCyc_GHGD_988_MONOMER.
- H2O + ribonucleoside triphosphate ⇌ 2 H(+) + ribonucleoside diphosphate + phosphate in the intracellular. NTP phosphohydrolase (EC 3.6.1.15, 3.6.4.13), encoded by MetaCyc_GHGD_1464_MONOMER.
- ribonucleoside diphosphate + a tRNA precursor with a 5' extension ⇌ a tRNA precursor with a 5' extension and a short 3' extension + phosphate in the intracellular. MNXR37999_i (EC 2.7.7.56), no gene assigned.
- a polycistronic tRNA precursor ⇌ a tRNA precursor with a 5' extension and a short 3' extension + a polycistronic tRNA precursor in the intracellular. MNXR24313_i (EC 3.1.26.12), encoded by MetaCyc_GHGD_3078_MONOMER.
- a tRNA precursor with a 5' extension and a long 3' trailer ⇌ a tRNA precursor with a 5' extension and a short 3' extension + a nucleoside monophosphate in the intracellular. MNXR37998_i (EC 3.1.13.1), encoded by MetaCyc_GHGD_3078_MONOMER.
- a tRNA precursor with a 5' extension and a short 3' extension ⇌ a tRNA precursor with a 5' extension + a nucleoside monophosphate in the intracellular. MNXR38001_i (EC 3.1.13.5), no gene assigned.
- a tRNA precursor with a 5' extension and a long 3' trailer ⇌ a tRNA precursor with a 5' extension + a nucleoside monophosphate in the intracellular. MNXR37944_i (EC 3.1.13.1), encoded by MetaCyc_GHGD_1_MONOMER.
- a tRNA precursor with a 5' extension ⇌ a single-stranded RNA + an uncharged tRNA in the intracellular. MNXR24308_i (EC 3.1.26.5), encoded by MetaCyc_GHGD_3078_MONOMER or MetaCyc_GHGD_256_MONOMER.
- RNase E degradation substrate mRNA ⇌ a single-stranded RNA in the intracellular. MNXR19661_i (EC 3.1.26.12), encoded by MetaCyc_GHGD_3078_MONOMER.
- RNase E mRNA processing substrate ⇌ RNase E processing product mRNA + a single-stranded RNA in the intracellular. MNXR24321_i (EC 3.1.26.12), encoded by MetaCyc_GHGD_3078_MONOMER.
- 5S rRNA + 2 a single-stranded RNA ⇌ 9S rRNA in the intracellular. MNXR24322_i (EC 3.1.26.12), encoded by MetaCyc_GHGD_3078_MONOMER.